Path2Models BMID000000142564: One carbon pool by folate
Organism: Borrelia garinii NMJW1
7 reactions and 3 genes.
The model assigns no subsystems; reactions are grouped by the KEGG pathway of their KEGG reaction, so a group may be only a fragment of its pathway. Arrows are two-way because the pipeline did not curate directions.

reaction | equation | compartment | EC | gene rule | PMID
MNXR2619_i: 5,10-Methylenetetrahydrofolate:glycine hydroxymethyltransferase | (6R)-5,10-methylenetetrahydrofolate + H2O + glycine ⇌ L-serine + (6S)-5,6,7,8-tetrahydrofolate | intracellular | 2.1.2.1 | BgCN_0621 | -
MNXR55425_i: 10-Formyltetrahydrofolate:L-methionyl-tRNA N-formyltransferase | (6S)-5,6,7,8-tetrahydrofolate + N-formylmethionyl-tRNA(fMet) ⇌ 10-formyltetrahydrofolate(2-) + Met-tRNA(Met) | intracellular | 2.1.2.9 | BgCN_0065 | -
MNXR3641_i: 5,10-Methenyltetrahydrofolate 5-hydrolase (decyclizing) | H2O + (6R)-5,10-methenyltetrahydrofolate ⇌ H(+) + 10-formyltetrahydrofolate(2-) | intracellular | 3.5.4.9, 6.3.4.3 | BgCN_0026 | -
MNXR14750_i: 5,10-Methylenetetrahydrofolate:D-alanine 2-hydroxymethyltransferase | D-alanine zwitterion + (6R)-5,10-methylenetetrahydrofolate + H2O ⇌ 2-methylserine zwitterion + (6S)-5,6,7,8-tetrahydrofolate | intracellular | 2.1.2.7 | BgCN_0621 | -
MNXR55550_i: S-aminomethyldihydrolipoylprotein:(6S)-tetrahydrofolate aminomethyltransferase (ammonia-forming) | NH4(+) + dihydrolipoylprotein + (6R)-5,10-methylenetetrahydrofolate ⇌ (6S)-5,6,7,8-tetrahydrofolate + S(8)-aminomethyldihydrolipoylprotein | intracellular | 2.1.2.10 | BgCN_0621 | -
MNXR3642_i: 5,10-methylenetetrahydrofolate:NADP+ oxidoreductase | (6R)-5,10-methylenetetrahydrofolate + NADP(+) ⇌ (6R)-5,10-methenyltetrahydrofolate + NADPH | intracellular | 1.5.1.5 | BgCN_0026 | -
MNXR3643_i: 5,10-methylenetetrahydrofolate:NAD+ oxidoreductase | (6R)-5,10-methylenetetrahydrofolate + NAD(+) ⇌ NADH(2-) + (6R)-5,10-methenyltetrahydrofolate | intracellular | 1.5.1.15, 1.5.1.5 | BgCN_0026 | -